Lactobacillus paracasei N1115 (Tjmoutinho/Lactobacillus): Carbon fixation in photosynthetic organisms
Organism: Lacticaseibacillus paracasei N1115
3 reactions and 3 genes.
The model file names no subsystems; reactions are grouped by the subsystem or pathway that their identifiers have in BiGG, VMH, KEGG or MetaCyc, so a group may be only a fragment of its pathway.

- Sedoheptulose 1,7-bisphosphate <-> Glycerone-phosphate + D-Erythrose4-phosphate in the cytosol. Sedoheptulose 1,7-bisphosphate D-glyceraldehyde-3-phosphate-lyase (EC 4.1.2.-, 4.1.2.13), encoded by 1446494_._3_._peg_._277.
- H2O + Sedoheptulose 1,7-bisphosphate -> Phosphate + Sedoheptulose7-phosphate in the cytosol. Sedoheptulose 1,7-bisphosphate 1-phosphohydrolase (EC 3.1.3.11, 3.1.3.37), encoded by 1446494_._3_._peg_._1572.
- Phosphate + D-fructose-6-phosphate -> H2O + Acetylphosphate + D-Erythrose4-phosphate in the cytosol. D-fructose-6-phosphate D-erythrose-4-phosphate-lyase (adding phosphate; acetyl-phosphate-forming) (EC 4.1.2.22), encoded by 1446494_._3_._peg_._38.

Genes: 1446494_._3_._peg_._277, 1446494_._3_._peg_._1572, 1446494_._3_._peg_._38